One subsystem of AGORA2 Escherichia coli O111 H8 str CVM9574, a genome-scale metabolic model of Escherichia coli O111 H8 str CVM9574, version 2.01: 571 reactions and 107 genes.

1. Demand for ATP, Cytosolic
   ATP + H2O → ADP + H+ + phosphate  (cytosol)

2. DNA replication
   → DNA replication  (cytosol)
   Genes: (BC92_RS20065 or BC92_RS30910 or BC92_RS0127585 or BC92_RS21085 or BC92_RS14980) and unknown gene and BC92_RS10845 and unknown genes and BC92_RS18425 and BC92_RS16995 and BC92_RS08175 and unknown gene and BC92_RS01845 and unknown gene and BC92_RS04265 and unknown gene and BC92_RS19840 and BC92_RS23745 and BC92_RS01835 and BC92_RS22935 and BC92_RS07910 and unknown gene and BC92_RS23705 and BC92_RS08760 and BC92_RS21695 and BC92_RS01850

3. Protein biosynthesis
   → Protein biosynthesis  (cytosol)
   Genes: BC92_RS04695 and BC92_RS17730 and unknown gene and BC92_RS05570 and BC92_RS16105 and BC92_RS17540 and BC92_RS05490 and (BC92_RS26025 or BC92_RS20765) and BC92_RS15570 and BC92_RS16440 and BC92_RS16090 and BC92_RS06935 and BC92_RS00765 and BC92_RS03730 and BC92_RS00960 and BC92_RS05500 and BC92_RS05475 and BC92_RS05510 and BC92_RS05575 and BC92_RS05565 and BC92_RS05550 and BC92_RS05375 and BC92_RS11720 and BC92_RS05545 and BC92_RS17265 and BC92_RS16435 and BC92_RS03725 and BC92_RS07515 and unknown gene and BC92_RS19315 and BC92_RS05590 and BC92_RS05535 and BC92_RS14740 and BC92_RS22915 and BC92_RS23010 and BC92_RS05495 and unknown gene and BC92_RS05580 and BC92_RS06890 and BC92_RS09940 and (BC92_RS22470 or BC92_RS05480) and BC92_RS14735 and BC92_RS05515 and BC92_RS04710 and BC92_RS16100 and BC92_RS00770 and BC92_RS03750 and BC92_RS05220 and BC92_RS05465 and BC92_RS05855 and BC92_RS07510 and BC92_RS07505 and BC92_RS05540 and BC92_RS00955 and BC92_RS05525 and BC92_RS10850 and BC92_RS19790 and (BC92_RS02865 or BC92_RS22465 or BC92_RS08180) and BC92_RS05505 and BC92_RS09740 and unknown gene and BC92_RS03745 and BC92_RS09945 and BC92_RS03740 and BC92_RS05585 and BC92_RS05235 and BC92_RS05560 and BC92_RS05470 and BC92_RS05520 and BC92_RS05530 and BC92_RS05420 and BC92_RS05555 and BC92_RS05455 and BC92_RS20280 and BC92_RS25000 and BC92_RS13280 and BC92_RS01855

4. RNA transcription
   → RNA transcription  (cytosol)
   Genes: BC92_RS05460 and BC92_RS10840 and BC92_RS07520 and BC92_RS13680 and unknown gene and BC92_RS07525 and BC92_RS19335 and unknown gene and BC92_RS04700 and BC92_RS10895 and BC92_RS01860 and unknown gene and BC92_RS13975

Boundary reactions, cytosol, leaves the system: 4-Hydroxy-benzyl alcohol; 5-deoxyribose; 5-Methylthio-D-ribose; S-Adenosyl-4-methylthio-2-oxobutanoate; glycolaldehyde; Hydroquinone; Sodium; Biotin; 5-Deoxyadenosine; glycine betaine; KDO(2)-lipid IV(A) with laurate; [ThiS protein].

Boundary reactions, cytosol, both ways: 4,5-dihydroxy-2,3-pentanedione; Produced biomass; 5,6-Dimethylbenzimidazole; Sulfur; Thiocarboxy-[ThiS protein].

Boundary reactions, extracellular space, both ways: 1,5-Diaminopentane; 1-hydroxy S-ibuprofen; 1-hydroxy S-ibuprofen-glucuronide; 1-OH-midazolam-glucuronide; 1-OH-midazolam; 2-Dehydro-3-deoxy-D-gluconate; 2-Demethylmenaquinone 8; 2-hydroxy-atorvastatin-acid / ortho-hydroxy-atorvastatin acid; 2-hydroxy-atorvastatin-acyl-glucuronide; 2-hydroxy-atorvastatin-lactone / ortho-hydroxy-atorvastatin lactone; 2-hydroxy-atorvastatin-lactone-glucuronide; 2-hydroxy-S-ibuprofen; 2-hydroxy S-ibuprofen-glucuronide; 2-Oxobutanoate; 2-Hydroxycarbamazepine; 2-Hydroxy Carbamazepine Glucuronide; 2-Hydroxymetronidazole; 2-Hydroxymetronidazole Glucuronide; (3,4-dihydroxyphenyl)acetate; L-dopa; 3-hydroxy S-ibuprofen; 3-hydroxy S-ibuprofen-glucuronide; 3-Hydroxyphenylacetate; 3-methoxy-acetaminophen; 3-Hydroxycarbamazepine; 3-Hydroxy Carbamazepine Glucuronide; 3-Hydroxydesloratadine; 3-Hydroxydesloratadine Glucuronide; 3-Hydroxy N-Desethylamiodarone (3-Hydroxy_MDEA) (M8); 3-Hydroxy N-Desethylamiodarone Glucuronide (3-Hydroxy_MDEA_Glc) (M15); 3-Hydroxymorphinan; 3-Hydroxymorphinan O-Glucuronide; 4-Aminobutanoate; 4-Aminobenzoate; 4-Dehydroxytempol; 4-Dehydroxytempol 1-O-Glucuronide; 4-OH-midazolam-glucuronide; 4-Hydroxydiclofenac; 4-Hydroxydiclofenac Glucuronide; 4-Hydroxybenzyl Ketoprofen; 4-Hydroxybenzyl Ketoprofen Glucuronide; 4-Hydroxy Levamisole (M1); 4-Hydroxy Levamisole Glucuronide; 4-Hydroxymethamphetamine; 4-Hydroxymethamphetamine Glucuronide; 4-Hydroxypropanolol; 4-Hydroxypropranolol Glucuronide; 4-Hydroxytriazolam; 4-Hydroxy Triazolam Glucuronide; 4-Hydroxyvoriconazole; 4-Hydroxyvoriconazole Glucuronide; 4-OH-midazolam; 5-Fluorouracil; 5-Methyltetrahydrofolate; 5-Hydroxy-Sulfapyridine; 5-Hydroxy-Sulfapyridine-O-Glucuronide; 5-hydroxy-fluvastatin; 5-hydroxy-fluvastatin-glucuronide; 6-beta-OH-gliclazide; 6-beta-OH-gliclazide-glucuronide; 6-hydroxy-fluvastatin; 6-hydroxy-fluvastatin-glucuronide; 7-Aminoclonazepam; 7-beta-OH-gliclazide; 7-beta-OH-gliclazide-glucuronide; 7-Dehydrochenodeoxycholate; 3alpha,12alpha-Dihydroxy-7-oxo-5beta-cholanate; 7-hydroxy-Efavirenz; 7-hydroxy-Efavirenz Glucuronide; 8,14-Dihydroxyefavirenz; 8,14-Dihydroxyefavirenz Glucuronide; 8-hydroxy-Efavirenz; 8-hydroxy-Efavirenz Glucuronide; chenodeoxycholate; L-cysteate(1-); N-Hydroxylated Phenacetin; N-Hydroxylated Phenacetin Glucuronide; R-6-Hydroxywarfarin; R-6-Hydroxywarfarin Glucuronate; R-7-Hydroxywarfarin; R-7-Hydroxy Warfarin Glucuronate; R-8-Hydroxywarfarin; R-8-Hydroxywarfarin Glucuronate; S-4-Hydroxywarfarin; S-4-Hydroxywarfarin Glucuronate; S-6-Hydroxywarfarin; S-6-Hydroxywarfarin Glucuronate; Acetate; Acetyl 4-Aminobenzoylglycine; Acetyl 4-Aminobenzoylglycine Glucuronide; Acetaldehyde; N-acetyl-D-glucosamine; acetaminophen/ paracetamol; Acetaminophen Glucuronide; Acetaminophen glucuronide; Adenosine; Adenosylcobalamin; 2-Oxoglutarate; D-alanine; L-alanine; L-alanyl-L-aspartate; L-alanyl-L-glutamine; L-alanyl-L-glutamate; L-alanylglycine; L-alanyl-L-histidine; L-alanyl-L-leucine; L-alanyl-L-threonine; Allantoin; 4-Hydroxyalprazolam; 4-Hydroxyalprazolam Glucuronide; Alpha-Hydroxyalprazolam; Alpha-Hydroxyalprazolam Glucuronide; Desmethylalfentanil (AM14); Desmethylalfentanil Glucuronide (AM14 Glucuronide); AM1c (cyclosporine); AM1c-glucuronide (cyclosporine); N-(4-Hydroxyphenyl)Propanamide (AM5); N-(4-Hydroxyphenyl)Propanamide Glucuronide (AM5 Glucuronide); Desmethylnoralfentanil (AM6); Desmethylnoralfentanil Glucuronide (AM6 Glucuronide); Amiodarone; Carboxylamiodarone (M12); Carboxylamiodarone Glucuronide (M19); Amiodarone Glucuronide (M16); 4-Aminobenzoylglycine; 4-Aminobenzoylglycine Glucuronide; Oxidation Product Of M3 M6; Amantadine M6 Glucuronide; 7-Amino Nitrozepam; L-arabinose; Arbutin; L-arginine; L-asparagine; arsenite; arsenate; L-aspartate; atorvastatin-acid; atorvastatin-acyl-glucuronide / G2; atorvastatin-ether-glucuronide -G1; atorvastatin-lactone; atorvastatin-lactone-ether-glucuronide / G3; (Bis-(P-Hydroxyphenyl)-Pyridyl-2-Methane; Bis-(P-Hydroxy-Phenyl)-Pyridyl-2-Methane Glucuronide; BILR 355; BILR M10; BILR M12; BILR M14; BILR M15; BILR M16; BILR M7.

Boundary reactions, extracellular space, both ways: Bosentan; Bosentan Glucuronide; Biotin; butanesulfonate; benzoate; Benzoic Acid Glucuronide; Benzamide; calcium(2+); S-carboxy ibuprofen; S-carboxy ibuprofen glucuronide; Cob(I)alamin; Cob(II)alamin; Carbamazepine; Carbamazepine Glucuronide; Cadmium; CD6168; CD6168 Glucuronide; cellobiose; L-cysteinylglycine; Chloramphenicol; Chloramphenicol 3-Glucuronide; Choline; Cholate; Citrate; Chloride; Celecoxib; Carboxycelecoxib; Carboxycelecoxib Glucuronide; Celecoxib Glucuronide; Clopidogrel Carboxylic Acid; Clopidogrel Acyl-Beta-D-Glucuronide; Carbon dioxide; Co2+; L-Carnitine; cerivastatin-M1; cerivastatin-M23; cytosine; crotonobetaine; Cu2+; cerivastatin-M1-glucuronide; cerivastatin-M23-glucuronide; Cyanate; Cytidine; Clonazepam; Deaminated Amiodarone (M5); Deaminated Amiodarone Glucuronide (M14); 2-deoxyadenosine; Diclofenac; Diclofenac Acyl Glucuronide; Deoxycytidine; Di-N-Desethylamiodarone (DDEA); Di-N-Desethylamiodarone Glucuronide Conjugate (DDEA_Glc); Desmethylastemizole; Desmethylastemozole Glucuronide; Gemcitabine; 2,2-Difluorodeoxyuridine; Deoxyguanosine; 5,6-Dihydro-5-fluorouracil; 2,3-dihydroxicinnamic acid; 3-(2,3-Dihydroxyphenyl)propanoate; Digoxin; Digoxin 16-Glucuronide; Deoxyinosine; Deleobuvir; Deleobuvir Glucuronide; Dimethylamine; Dimethyl sulfide; Dimethyl sulfoxide; 5-O-Desmethyl Donepezil; 6-O-Desmethyldonepezil; Donepezil Metabolite M11; Donepezil Metabolite M12; Donepezil Metabolite M13; Donepezil Metabolite M14; Donepezil Metabolite M9; Etravarine Dihydroxylated (M4, M5, M6); Etravarine Dihydroxylated Glucuronide; Dihydroxyvoriconazole; Dihydroxyvoriconazole Glucuronide; Dopamine; 2-deoxy-D-ribose; Deoxyuridine; Dextrorphan; Dextrorphan O-Glucuronide; Efavirenz; Efavirenz Glucuronide; Eltrombopag; Eltrombopag Glucuronide (M2); Eltrombopag M3 (Glucuronide Conjugate); Eltrombopag M4 (Glucuronide Conjugate); Estradiol c; 17beta-estradiol 3-glucosiduronic acid; Estriol c; 16-Glucuronide-estriol; Estrone cytosol; estrone 3-glucosiduronic acid; Ethanolamine; ethanesulfonate; Ethanol; Ezetimibe; Ezetimibe Glucuronide; formaldehyde; 5-Fluorocytosine; Fe2+; Fe3+; Ferrichrome; Folate; Formate; D-Fructose; D-Fructuronate; L-Fucose 1-phosphate; Fumarate; fluvastatin; fluvstatin-glucuronide; des-isopropyl-dihydro-fluvastatin-tetranor; des-isopropyl-dihydro-fluvastatin-tetranor-glucuronide; D-Glucose 6-phosphate; D-Galactose; D-Galactarate; D-Galactonate; galactitol; D-Galacturonate; D-Glucosamine; gamma-butyrobetaine; glucuronide-conjugate of 3-methoxy-acetaminophen; D-glucose; D-gluconate; D-glucarate(2-); D-glucuronate; L-glutamine; Galantamine; Galantamine Glucuronide; L-glutamate; Glycine; Glycyl-L-asparagine; Glycyl-L-aspartate; glycine betaine; Glycerol; Glycerol 3-phosphate; glycolate; Gly-Cys; Glycyl-L-glutamine; Glycyl-L-glutamate; Glycylleucine; Glycyl-L-methionine; Glycylphenylalanine; Glycylproline; Glycyl-L-tyrosine; Gemfibrozil; Gemfibrozil 1-O-Beta-Glucuronide.

Boundary reactions, extracellular space, both ways: Gemfibrozil M1 (4-Ring Hydroxylated Metabolite); Gemfibrozil M2 (Benzyl Alcohol Metabolite); Gemfibrozil M3 (Benzoic Acid Metabolite); M3 Glucuronide; M2 Glucuronide; M1 Glucuronide; Guanosine; glucuronide-thiomethyl-acetaminophen conjugate; proton; Hydrogen; Water; Hexadecanoate (n-C16:0); hexanesulfonate; Hg2+; L-histidine; Hesperetin; Hesperetin 3,7-Diglucuronide; Hesperetin 3-O-Glucuronide (Aglycone Of Hesperidin); Hesperetin 3-O-Sulfate; Hesperetin 3-O-Glucuronide 7-Sulfate; Hesperetin 7-O-Glucuronide (Aglycone Of Hesperidin); Hesperetin 7-O-Sulfate; Hesperetin 7-O-Glucuronide 3-Sulfate; Hypoxanthine; ibuprofen-S; ibuprofen acyl glucuronide; L-Idonate; L-isoleucine; Indomethacin; Indomethacin Glucuronide; indole-3-acetate; Indole; Inosine; Indinavir; Indanyl Glucuronide M1; Isethionic acid; Isosorbide 5-Mononitrate; Isosorbide 5-Mononitrate 2-Beta-D-Glucuronide; potassium; Ketoprofen (2-(3-Benzoylphenyl)Propionic Acid); Ketoprofen Glucuronide; D-lactate; L-lactate; Lactulose; Lactose; L-leucine; Losartan-E3174/ losartan-M6; Losartan; Losartan-N1-glucuronide; Losartan-M4 (glucuronide derivative); Losartan-N2-glucuronide / Losartan-M7; L-lysine; L-malate; Maltose; Maltohexaose; maltotriose; D-Mannose; D-Mannose 6-phosphate; mannotriose (beta-1,4); Midazolam; Midazolam Glucuronide; Midazolam-Glucuronide; Melibiose; methanol; D-Methionine; L-methionine; L-methionyl-L-alanine; L-methionine-R-sulfoxide; L-Methionine Sulfoxide; magnesium; Misonidazole; Misonidazole Glucuronide; Mn2+; D-Mannitol; 3-(n-Morpholino)Propanesulfonic Acid; Menaquinone 7; Menaquinone 8; Morphine; Morphine 3-Glucuronide; Morphine 6-Glucuronide; methanesulfonate; Metronidazole; Metronidazole Beta-D-Glucuronide; Sodium; Nicotinate; Nicotinamide; Nitrosochloramphenicol; Ammonium; NMN; Nitrite; Nitrate; Nisoldipine (M5); Nisoldipine (M5) Glucuronide; Norverapamil; Norverapamil Glucuronide; Nitrazepam, Benzalin, Neozepam; O2; octadecanoate (n-C18:0); O-Desmethylepigalantamine; O-Desmethylepigalantamine Glucuronide; O-Desmethylgalantamine; O-Desmethylgalantamine Glucuronide; Etravarine Monohydroxylated (M1, M2, M3); Etravarine Monohydroxylated Glucuronide (M7); P-Hydroxyphenobarbital; Phenobarbital O-Glucuronide; Ornithine; phenylacetate; Lead; p-Cresol; L-phenylalanine; Protoheme; p-hydroxyphenylpropionic acid; 3-(3-Hydroxyphenyl)Propionate Glucuronide; Phenacetin Glucuronide; hydrogenphosphate; Pimelate; (R)-Pantothenate; Propionate; Diphosphate; Phenylpropanoate; L-proline; Probenecid; Probenecid Acyl Beta-D-Glucuronide; Prontosil; Prontosil Glucuronide; Propranolol; Propranolol Glucuronide; Paroxetine Mi; Paroxetine Mii; Paroxetine Mii Glucuronide; Paroxetine Mi Glucuronide; Putrescine; pitavastatin; pitavastatin-glucuronide; pravastatin; pravastatin glucuronide; Pyridoxamine; Pyridoxal; Pyridoxine; R406; Lactam N-Glucuronide Of R406; R529; Glucuronide R529; R788 (Fostamatinib); Regorafenib; regorafenib-N-ß-glucuronide; Repaglinide; Repaglinide Acyl-Beta-D-Glucuronide; D-ribose.

Boundary reactions, extracellular space, both ways: Riboflavin; L-Rhamnose; SKF 104557 (N-Despropyl Ropinirole); SKF 104557 Carbamyl Glucuronide; SKF 96990; SKF 96990 Glucuronide; Hydroxy Ropinirole; SKF 89124 Glucuronide; rosuvastatin; rosuvastatin-glucuronide; Salicin; Sb-611855 (Intermediate Of M3); Sb_Y (Intermediate Of M4); D-glucitol; SCH 488128; SCH 57871; SCH 57871 Glucuronide; selenate; selenite; D-serine; L-serine; Nw 1689 (N-Dealkylated Safinamide); Nw 1689 Acyl Glucuronide; Sulfathiazole; Sulfathiazole Glucuronide; Siroheme; simvastatin-acyl-glucuronide; 2-Sulfamoylacetylphenol; 2-Sulfamoylacetylphenol Glucuronide; simvastatin dihydroxy acid form; SN-38; SN38 glucuronide; sulfate; Spermidine; Sulfinpyrazone; Sulfinpyrazone Glucuronide; Sulfinpyrazone Sulfone; Sulfinpyrazone Sulfone Glucuronide; Sitagliptin; Sitagliptin M3 (Ether Glucuronide Conjugate Of A Hydroxylated Derivative); Sitagliptin M4 (N-Carbomyl Glucuronide Conjugate); Succinate; Sucrose; sulfoacetate; D-Tagaturonate; N-(2-Methyl-3-Chlorophenyl)-Anthranilic Acid; Taurine; Troglitazone; Troglitazone Glucuronide; 5,6,7,8-Tetrahydrofolate; Thiamin; L-threonine; thiomethyl-sulphoxide-conjugate-acetaminophen; Thymidine; Tolfenamic Acid; Tolfenamic Acid 1A; Tolfenamic Acid 1B; Tolfenamic Acid 1X; Tolfenamic Acid 2; Tolfenamic Acid 2A; Tolfenamic Acid 3; Tolfenamic Acid 4; N-(2-Hydroxymethyl-3-Chlorophenyl)-Anthranilic Acid; N-(2-Hydroxymethyl-3-Chloro-4-Hydroxyphenyl)-Anthranilic Acid; N-(2-Formyl-3-Chlorophenyl) Anthranilic Acid; N-(2-Methyl-3- Chloro-4-Hydroxyphenyl)-Anthranilic Acid; Tolfenamic Acid M4A; N-(2-Methyl-3-Chloro-5-Hydroxyphenyl)-Anthranilic Acid; Tolfenamic Acid M5A; Tolfenamic Acid M5B; N-(2-Carboxy-3-Chlorophenyl)-Anthranilic Acid; N-(2-Methyl-3-Chloro-4-Metoxyphenyl)-Anthranilic Acid; Telmisartan; Telmisartan Glucuronide; trimethylamine; thiomethyl-conjugate-acetaminophen; Trimethylamine N-oxide; Tolcapone; Tolcapone N-Acetyl Amino Metabolite; Tolcapone N-Acetyl Amino Glucuronide; Tolcapone Amine Derivative; Tolcapone Amine Glucuronide; Tolcapone 3-Beta-D-Glucuronide; Tempol 1-O-Glucuronide And 4-O-Glucoside; Tempol 4-O-Glucoside; Tempol 4-O-Glucuronide; Tempol Hydroxylamine; Trehalose; L-tryptophan; thiomethyl-sulphoxide-acetaminophen-glucuronide; thiosulfate(2-); tetradecanoate (n-C14:0); L-tyrosine; uracil; Uridine; L-valine; Xanthine; xanthosine; aldehydo-D-xylose; Zinc.

Genes: BC92_RS20065, BC92_RS30910, BC92_RS0127585, BC92_RS21085, BC92_RS14980, BC92_RS10845, BC92_RS18425, BC92_RS16995, BC92_RS08175, BC92_RS01845, BC92_RS04265, BC92_RS19840, BC92_RS23745, BC92_RS01835, BC92_RS22935, BC92_RS07910, BC92_RS23705, BC92_RS08760, BC92_RS21695, BC92_RS01850, BC92_RS04695, BC92_RS17730, BC92_RS05570, BC92_RS16105, BC92_RS17540, BC92_RS05490, BC92_RS26025, BC92_RS20765, BC92_RS15570, BC92_RS16440, BC92_RS16090, BC92_RS06935, BC92_RS00765, BC92_RS03730, BC92_RS00960, BC92_RS05500, BC92_RS05475, BC92_RS05510, BC92_RS05575, BC92_RS05565, BC92_RS05550, BC92_RS05375, BC92_RS11720, BC92_RS05545, BC92_RS17265, BC92_RS16435, BC92_RS03725, BC92_RS07515, BC92_RS19315, BC92_RS05590, BC92_RS05535, BC92_RS14740, BC92_RS22915, BC92_RS23010, BC92_RS05495, BC92_RS05580, BC92_RS06890, BC92_RS09940, BC92_RS22470, BC92_RS05480, BC92_RS14735, BC92_RS05515, BC92_RS04710, BC92_RS16100, BC92_RS00770, BC92_RS03750, BC92_RS05220, BC92_RS05465, BC92_RS05855, BC92_RS07510, BC92_RS07505, BC92_RS05540, BC92_RS00955, BC92_RS05525, BC92_RS10850, BC92_RS19790, BC92_RS02865, BC92_RS22465, BC92_RS08180, BC92_RS05505, BC92_RS09740, BC92_RS03745, BC92_RS09945, BC92_RS03740, BC92_RS05585, BC92_RS05235, BC92_RS05560, BC92_RS05470, BC92_RS05520, BC92_RS05530, BC92_RS05420, BC92_RS05555, BC92_RS05455, BC92_RS20280, BC92_RS25000, BC92_RS13280, BC92_RS01855, BC92_RS05460, BC92_RS10840, BC92_RS07520, BC92_RS13680, BC92_RS07525, BC92_RS19335, BC92_RS04700, BC92_RS10895, BC92_RS01860, BC92_RS13975

Subsystem: Exchange/demand reaction